Streptococcus_ratti_FA-1-DSM_20564_RAST_fbamodel_SEED_model (opencobra/COBRA.papers): Propanoate metabolism
Organism: Streptococcus ratti
4 reactions and 5 genes.
The model file names no subsystems; reactions are grouped by the subsystem or pathway that their identifiers have in BiGG, VMH, KEGG or MetaCyc, so a group may be only a fragment of its pathway.

reaction | equation | compartment | EC | gene rule | PMID
rxn04794_c0: propanoyl CoA formate C propanoyltransferase | CoA + 2-Oxobutyrate ⇌ Formate + Propionyl-CoA | cytosol_0 | 2.3.1.-, 2.3.1.54 | Streptococcus_ratti_FA-1-DSM_20564.RAST.CDS.1560 | -
rxn00670_c0: propanoyl CoA phosphate propanoyltransferase | Phosphate + Propionyl-CoA ⇌ CoA + Propionyl phosphate | cytosol_0 | 2.3.1.-, 2.3.1.222, 2.3.1.8 | Streptococcus_ratti_FA-1-DSM_20564.RAST.CDS.1015 | -
rxn00985_c0: ATP propanoate phosphotransferase | ATP + Propionate ⇌ ADP + Propionyl phosphate | cytosol_0 | 2.7.2.1, 2.7.2.15 | Streptococcus_ratti_FA-1-DSM_20564.RAST.CDS.702 or Streptococcus_ratti_FA-1-DSM_20564.RAST.CDS.306 | -
rxn03060_c0: 2-Hydroxybutane-1,2,3-tricarboxylate hydro-lyase | 2-Methylcitrate ⇌ H2O + cis-2-Methylaconitate | cytosol_0 | 4.2.1.79 | Streptococcus_ratti_FA-1-DSM_20564.RAST.CDS.1961 | -